filtered-Reactions.tbl (DriesClose/Validation-PaRMMoSaHN): curacin A biosynthesis
Organism: an organism or community that the file does not name
3 reactions and 4 genes.

- H+ + Malonyl-CoA → CO2 + Acetyl-CoA in the cytosol. malonyl-CoA carboxy-lyase (acetyl-CoA-forming) (EC 4.1.1.9), encoded by EGBHEG_11405 or EGBHEG_18895 or EGBHEG_25505 or EGBHEG_25510.
- Methylmalonyl-CoA → CO2 + Propionyl-CoA in the cytosol. Methylmalonyl-CoA carboxy-lyase (EC 4.1.1.9), encoded by EGBHEG_11405 or EGBHEG_18895 or EGBHEG_25505 or EGBHEG_25510.
- H+ + L-methylmalonyl-CoA → CO2 + Propionyl-CoA in the cytosol. methylmalonyl-CoA carboxy-lyase (EC 4.1.1.9), encoded by EGBHEG_11405 or EGBHEG_18895 or EGBHEG_25505 or EGBHEG_25510.

Genes: EGBHEG_11405, EGBHEG_18895, EGBHEG_25505, EGBHEG_25510